glycerol degradation I in an organism or community that the file does not name
Subsystem of GCA_029023865.1 (dienerlab/2026_strain_course), a genome-scale metabolic model of an organism or community that the file does not name. It holds 8 reactions and 1 gene.

- Glycerol [cytosol] ⇌ Glycerol [extracellular space]. glycerol transport in/out via diffusion reversible, no gene assigned.
- Glycerol-3-phosphate + Menaquinone 7 → Glycerone-phosphate + mql7 in the cytosol. glycerol-3-phosphate dehydrogenase (menaquinone 7) (EC 1.1.5.3), encoded by CP118969_1_1259.
- Glycerol-3-phosphate + Ubiquinone-8 → Glycerone-phosphate + Ubiquinol-8 in the cytosol. sn-glycerol 3-phosphate:ubiquinone-8 oxidoreductase (EC 1.1.5.3), encoded by CP118969_1_1259.
- Glycerol-3-phosphate + Menaquinone 8 → Glycerone-phosphate + Menaquinol 8 in the cytosol. glycerol-3-phosphate dehydrogenase (menaquinone-8) (EC 1.1.5.3), encoded by CP118969_1_1259.
- Glycerol-3-phosphate + 2-Demethylmenaquinone 8 → Glycerone-phosphate + 2-Demethylmenaquinol 8 in the cytosol. anaerobic glycerol-3-phosphate dehydrogenase (EC 1.1.5.3), encoded by CP118969_1_1259.
- Glycerol-3-phosphate + methylmenaquinone 7 → Glycerone-phosphate + methymenaquinol 7 in the cytosol. glycerol-3-phosphate dehydrogenase (methylmenaquinone 7) (EC 1.1.5.3), encoded by CP118969_1_1259.
- Glycerol-3-phosphate + Q → Glycerone-phosphate + QH2 in the cytosol. sn-glycerol 3-phosphate:ubiquinone oxidoreductase (EC 1.1.5.3), encoded by CP118969_1_1259.
- Glycerol-3-phosphate + Chinone → Glycerone-phosphate + Quinol in the cytosol. sn-glycerol 3-phosphate:quinone oxidoreductase (EC 1.1.5.3), encoded by CP118969_1_1259.